Path2Models BMID000000141614: Ubiquinone and other terpenoid-quinone biosynthesis
Organism: Acetobacter pasteurianus IFO 3283-22
13 reactions and 8 genes.
The model assigns no subsystems; reactions are grouped by the KEGG pathway of their KEGG reaction, so a group may be only a fragment of its pathway. Arrows are two-way because the pipeline did not curate directions.

reaction | equation | compartment | EC | gene rule | PMID
MNXR3953_i: S-adenosyl-L-methionine:3-(all-trans-octaprenyl)benzene-1,2-diol 2-O-methyltransferase | H(+) + 2-methoxy-6-(all-trans-octaprenyl)phenol + S-adenosyl-L-homocysteine ⇌ S-adenosyl-L-methionine + 3-(all-trans-octaprenyl)benzene-1,2-diol | intracellular | 2.1.1.222, 2.1.1.64 | APA22_11260 | -
MNXR18371_i: S-adenosyl-L-methionine:3-polyprenylcatechol 1-O-methyltransferase | H(+) + S-adenosyl-L-homocysteine + 2-Polyprenyl-6-methoxyphenol ⇌ S-adenosyl-L-methionine + 2-Polyprenyl-6-hydroxyphenol | intracellular | 2.1.1.222 | APA22_11260 | -
MNXR60921_i: R08781 | S-adenosyl-L-homocysteine + Ubiquinone ⇌ S-adenosyl-L-methionine + 2-Polyprenyl-3-methyl-5-hydroxy-6-methoxy-1,4-benzoquinone | intracellular | 2.1.1.114, 2.1.1.64 | APA22_11260 | -
MNXR59897_i: R05614 | H(+) + S-adenosyl-L-homocysteine + Ubiquinone-8 ⇌ S-adenosyl-L-methionine + 5-hydroxy-6-methoxy-3-methyl-2-octaprenyl-1,4-benzoquinone | intracellular | 2.1.1.64 | APA22_11260 | -
MNXR60302_i: R06859 | H(+) + Phylloquinone + S-adenosyl-L-homocysteine ⇌ S-adenosyl-L-methionine + demethylphylloquinone | intracellular | 2.1.1.163 | APA22_12350 | -
MNXR59755_i: S-adenosyl-L-methione:demethylmenaquinone methyltransferase | H(+) + S-adenosyl-L-homocysteine + Menaquinone ⇌ S-adenosyl-L-methionine + 2-Demethylmenaquinone | intracellular | 2.1.1.163 | APA22_12350 | -
MNXR60917_i: R08774 | S-adenosyl-L-homocysteine + 2-Polyprenyl-3-methyl-6-methoxy-1,4-benzoquinone ⇌ S-adenosyl-L-methionine + 2-Polyprenyl-6-methoxy-1,4-benzoquinone | intracellular | 2.1.1.201 | APA22_12350 | -
MNXR18374_i: R08773 | H2O + 2-Polyprenyl-6-methoxy-1,4-benzoquinone ⇌ dioxygen + 2-Polyprenyl-6-methoxyphenol | intracellular | 1.14.13.- | APA22_17730 | -
MNXR36135_i: R04989 | 2-methoxy-6-(all-trans-octaprenyl)phenol + dioxygen + NADPH ⇌ 6-methoxy-2-octaprenyl-1,4-benzoquinone + H2O + NADP(+) | intracellular | 1.14.13.- | APA22_17730 | -
MNXR56039_i: methyltransferase | H(+) + S-adenosyl-L-homocysteine + 2-Octaprenyl-3-methyl-6-methoxy-1,4-benzoquinone ⇌ S-adenosyl-L-methionine + 6-methoxy-2-octaprenyl-1,4-benzoquinone | intracellular | 2.1.1.163, 2.1.1.201 | APA22_12350 | -
MNXR32524_i: L-tyrosine:2-oxoglutarate aminotransferase | 2-oxoglutarate + L-tyrosine zwitterion ⇌ 3-(4-hydroxyphenyl)pyruvate + L-glutamate | intracellular | 2.6.1.1, 2.6.1.5, 2.6.1.57, 2.6.1.9 | APA22_19530 or APA22_19540 or APA22_20750 or APA22_23090 | -
MNXR59756_i: Polyisopentenylpyrolinate:4-hydroxybenzoate nonaprenyltransferase | H(+) + diphosphate(3-) + 4-Hydroxy-3-polyprenylbenzoate ⇌ 4-hydroxybenzoate + all-trans-Polyprenyl diphosphate | intracellular | 2.5.1.-, 2.5.1.39 | APA22_17250 | -
MNXR55621_i: all-trans-octaprenyl-diphosphate:4-hydroxybenzoate 3-octaprenyltransferase | 4-hydroxybenzoate + all-trans-Octaprenyl diphosphate ⇌ diphosphate(3-) + 4-hydroxy-3-octaprenylbenzoate | intracellular | 2.5.1.-, 2.5.1.39 | APA22_17250 | -

Genes: APA22_11260, APA22_17250, APA22_12350, APA22_17730, APA22_19530, APA22_19540, APA22_20750, APA22_23090